Tyrosine metabolism in Xylella fastidiosa (strain Temecula1 / ATCC 700964)
Subsystem of Path2Models BMID000000141056, a genome-scale metabolic model of Xylella fastidiosa (strain Temecula1 / ATCC 700964). It holds 5 reactions and 3 genes.
The model assigns no subsystems; reactions are grouped by the KEGG pathway of their KEGG reaction, so a group may be only a fragment of its pathway. Arrows are two-way because the pipeline did not curate directions.

1. L-tyrosine:2-oxoglutarate aminotransferase, EC 2.6.1.1, 2.6.1.5, 2.6.1.57, 2.6.1.9
   2-oxoglutarate + L-tyrosine zwitterion ⇌ 3-(4-hydroxyphenyl)pyruvate + L-glutamate  (intracellular)
   Genes: PD1266 or PD0026

2. L-Tyrosine:oxygen oxidoreductase (deaminating), EC 1.4.3.2
   H(+) + H2O + dioxygen + L-tyrosine zwitterion ⇌ H(+) + NH4(+) + 3-(4-hydroxyphenyl)pyruvate + hydrogen peroxide  (intracellular)
   Genes: PD0026 or PD1266

3. L-tyrosine:pyruvate aminotransferase, EC 2.6.1.58
   pyruvate + L-tyrosine zwitterion ⇌ 3-(4-hydroxyphenyl)pyruvate + L-alanine zwitterion  (intracellular)
   Genes: PD0026 or PD1266

4. 3,4-dihydroxyphenylethyleneglycol:NAD+ oxidoreductase, EC 1.1.1.1
   3,4-dihydroxyphenylethyleneglycol + NAD(+) ⇌ H(+) + NADH(2-) + 3,4-dihydroxymandelaldehyde  (intracellular)
   Genes: MetaCyc_GIX4_1406_MONOMER

5. 4-Hydroxyphenylethanol:NAD+ oxidoreductase, EC 1.1.1.1, 1.1.1.90
   H(+) + NADH(2-) + (4-hydroxyphenyl)acetaldehyde ⇌ 2-(4-hydroxyphenyl)ethanol + NAD(+)  (intracellular)
   Genes: MetaCyc_GIX4_1406_MONOMER